# Histidine metabolism - Methanosarcina siciliae HI350
KEGG pathway msz00340
Organism: Methanosarcina siciliae HI350 (Prokaryotes > Archaea > Methanobacteriota > Methanosarcina)
Projected from a reference pathway through KEGG orthologs, so not all of it need apply to this organism.
Class: Metabolism > Amino acid metabolism

[Histidine biosynthesis, PRPP => histidine (module M00026, partly present)]
1) 5-Phospho-alpha-D-ribose 1-diphosphate <=> 1-(5-Phospho-D-ribosyl)-ATP. 1-(5-Phospho-D-ribosyl)-ATP + Diphosphate <=> ATP + 5-Phospho-alpha-D-ribose 1-diphosphate (R01071, EC 2.4.2.17). Catalysed by ATP phosphoribosyltransferase: MSSIH_0176.
2) 1-(5-Phospho-D-ribosyl)-ATP => Phosphoribosyl-AMP. 1-(5-Phospho-D-ribosyl)-ATP + H2O <=> Phosphoribosyl-AMP + Diphosphate (R04035, EC 3.6.1.31). Catalysed by phosphoribosyl-ATP pyrophosphohydrolase: MSSIH_1563.
3) Phosphoribosyl-AMP => 5-(5-Phospho-D-ribosylaminoformimino)-1-(5-phosphoribosyl)-imidazole-4-carboxamide. Phosphoribosyl-AMP + H2O <=> 5-(5-Phospho-D-ribosylaminoformimino)-1-(5-phosphoribosyl)-imidazole-4-carboxamide (R04037, EC 3.5.4.19). Catalysed by phosphoribosyl-AMP cyclohydrolase: MSSIH_0775.
4) 5-(5-Phospho-D-ribosylaminoformimino)-1-(5-phosphoribosyl)-imidazole-4-carboxamide <=> N-(5'-Phospho-D-1'-ribulosylformimino)-5-amino-1-(5''-phospho-D-ribosyl)-4-imidazolecarboxamide (R04640, EC 5.3.1.16). Catalysed by phosphoribosylformimino-5-aminoimidazole carboxamide ribotide isomerase: MSSIH_0177, MSSIH_3652.
5) N-(5'-Phospho-D-1'-ribulosylformimino)-5-amino-1-(5''-phospho-D-ribosyl)-4-imidazolecarboxamide => D-erythro-1-(Imidazol-4-yl)glycerol 3-phosphate. N-(5'-Phospho-D-1'-ribulosylformimino)-5-amino-1-(5''-phospho-D-ribosyl)-4-imidazolecarboxamide + L-Glutamine <=> D-erythro-1-(Imidazol-4-yl)glycerol 3-phosphate + 1-(5'-Phosphoribosyl)-5-amino-4-imidazolecarboxamide + L-Glutamate (R04558, EC 4.3.2.10). Catalysed by imidazole glycerol-phosphate synthase subunit HisF: MSSIH_0440; imidazole glycerol-phosphate synthase subunit HisH: MSSIH_0780.
6) D-erythro-1-(Imidazol-4-yl)glycerol 3-phosphate => 3-(Imidazol-4-yl)-2-oxopropyl phosphate. D-erythro-1-(Imidazol-4-yl)glycerol 3-phosphate <=> 3-(Imidazol-4-yl)-2-oxopropyl phosphate + H2O (R03457, EC 4.2.1.19). Catalysed by imidazoleglycerol-phosphate dehydratase: MSSIH_0178.
7) 3-(Imidazol-4-yl)-2-oxopropyl phosphate <=> L-Histidinol phosphate. L-Histidinol phosphate + 2-Oxoglutarate <=> 3-(Imidazol-4-yl)-2-oxopropyl phosphate + L-Glutamate (R03243, EC 2.6.1.9). Catalysed by histidinol-phosphate aminotransferase: MSSIH_0086.
8) L-Histidinol phosphate => L-Histidinol. Reaction R03013. No gene is listed for this step.
9) L-Histidinol => L-Histidinal. L-Histidinol + NAD+ <=> L-Histidinal + NADH + H+ (R03012, EC 1.1.1.23). Catalysed by histidinol dehydrogenase: MSSIH_1066.
10) L-Histidinal => L-Histidine. L-Histidinal + H2O + NAD+ <=> L-Histidine + NADH + H+ (R01163, EC 1.1.1.23). Catalysed by histidinol dehydrogenase: MSSIH_1066.
